A KEGG organism pathway
Organism: Calothrix sp. 336/3 (Prokaryotes > Bacteria > Cyanobacteriota > Calothrix)
Derived from the reference map by orthology, which does not show that the pathway is active here.

[Reactions]
* 3-Chloro-2-methyldienelactone => 3-Chloro-2-methylmaleylacetate. 3-Chloro-2-methyldienelactone + H2O <=> 3-Chloro-2-methylmaleylacetate (R09220, EC 3.1.1.45). Catalysed by carboxymethylenebutenolidase: IJ00_05160, IJ00_09080, IJ00_11600.
* 2-Chloro-5-methyl-cis-dienelactone => 2-Chloro-5-methylmaleylacetate. 2-Chloro-5-methyl-cis-dienelactone + H2O <=> 2-Chloro-5-methylmaleylacetate (R09222, EC 3.1.1.45). Catalysed by carboxymethylenebutenolidase: IJ00_05160, IJ00_09080, IJ00_11600.

Name of this pathway: Toluene degradation - Calothrix sp. 336/3
KEGG pathway calh00623
Class: Metabolism > Xenobiotics biodegradation and metabolism
